E. coli iJR904 (bioasp/meneco-pp): Membrane Lipid Metabolism
Organism: an organism or community that the file does not name
29 reactions.
The model file names no subsystems; reactions are grouped by the subsystem or pathway that their identifiers have in BiGG, VMH, KEGG or MetaCyc, so a group may be only a fragment of its pathway.

1. Acetyl-CoA acyltransferase (hexadecanoyl-CoA), (r) (ACACT8r)
   3oodcoa + CoA <=> Palmitoyl-CoA (n-C16:0CoA) + Acetyl-CoA  (cytosol)

2. Acetyl-CoA C-acyltransferase (octanoyl-CoA) (r) (ACACT4r), EC 2.3.1.16, 2.3.1.9
   Acetyl-CoA + Octanoyl-CoA (n-C8:0CoA) <=> 3-Oxodecanoyl-CoA + CoA  (cytosol)

3. 3-hydroxyacyl-CoA dehydrogenase (3-oxodecanoyl-CoA) (HACD4), EC 1.1.1.211, 1.1.1.35
   3-Oxodecanoyl-CoA + H+ + NADH <=> NAD+ + (S)-3-Hydroxydecanoyl-CoA  (cytosol)

4. Acetyl-CoA C-acyltransferase (decanoyl-CoA) (r) (ACACT5r), EC 2.3.1.9
   Acetyl-CoA + Decanoyl-CoA (n-C10:0CoA) <=> 3-Oxododecanoyl-CoA + CoA  (cytosol)

5. Acetyl-CoA C-acyltransferase (dodecanoyl-CoA) (r) (ACACT6r), EC 2.3.1.16, 2.3.1.9
   Acetyl-CoA + Dodecanoyl-CoA (n-C12:0CoA) <=> 3-Oxotetradecanoyl-CoA + CoA  (cytosol)

6. 3-hydroxyacyl-CoA dehydrogenase (3-oxotetradecanoyl-CoA) (HACD6), EC 1.1.1.211, 1.1.1.35
   3-Oxotetradecanoyl-CoA + H+ + NADH <=> NAD+ + (S)-3-Hydroxytetradecanoyl-CoA  (cytosol)

7. Acetyl-CoA carboxylase (ACCOAC), EC 6.4.1.2
   Acetyl-CoA + ATP C10H12N5O13P3 + Bicarbonate => ADP C10H12N5O10P2 + Malonyl CoA C24H33N7O19P3S + H+ + Phosphate  (cytosol)

8. Malonyl-CoA-ACP transacylase (MCOATA), EC 2.3.1.-, 2.3.1.0, 2.3.1.39
   ACP + Malonyl CoA C24H33N7O19P3S <=> Malonyl-[acyl-carrier protein] + CoA  (cytosol)

9. Beta-ketoacyl-ACP synthase (2) (KAS15), EC 2.3.1.180
   Acetyl-CoA + H+ + Malonyl-[acyl-carrier protein] => CO2 + CoA + Acetoacetyl-ACP  (cytosol)

10. Malonyl-ACP decarboxylase (MACPD), EC 2.3.1, 4.1.1.87
   H+ + Malonyl-[acyl-carrier protein] => CO2 + Acetyl-ACP  (cytosol)

11. Acetyl-CoA ACP transacylase (ACOATA), EC 2.3.1.-, 2.3.1.179, 2.3.1.180
   ACP + Acetyl-CoA <=> Acetyl-ACP + CoA  (cytosol)

12. Acyl-CoA dehydrogenase (hexadecanoyl-CoA) (ACOAD7f), EC 1.3.3.6, 1.3.8.7, 1.3.8.8
   FAD + Palmitoyl-CoA (n-C16:0CoA) <=> FADH2 + Trans-Hexadec-2-enoyl-CoA  (cytosol)

13. 3-cis-2-trans-enoyl-CoA isomerase (CTECOAI7), EC 5.3.3.8
   Hexadecenoyl-CoA (n-C16:1CoA) <=> Trans-Hexadec-2-enoyl-CoA  (cytosol)

14. 3-hydroxyacyl-CoA dehydratase (3-hydroxyhexadecanoyl-CoA) (ECOAH7), EC 4.2.1.17, 4.2.1.74
   (S)-3-Hydroxyhexadecanoyl-CoA <=> Trans-Hexadec-2-enoyl-CoA + H2O  (cytosol)

15. Acyl-CoA dehydrogenase (hexanoyl-CoA) (ACOAD2f), EC 1.3.99.3
   FAD + Hexanoyl-CoA (n-C6:0CoA) <=> FADH2 + Trans-Hex-2-enoyl-CoA  (cytosol)

16. 3-hydroxyacyl-CoA dehydratase (3-hydroxyhexanoyl-CoA) (ECOAH2), EC 4.2.1.17, 4.2.1.74
   (S)-3-Hydroxyhexanoyl-CoA <=> H2O + Trans-Hex-2-enoyl-CoA  (cytosol)

17. Acyl-CoA dehydrogenase (octanoyl-CoA) (ACOAD3f), EC 1.3.3.6, 1.3.8.7, 1.3.8.8
   FAD + Octanoyl-CoA (n-C8:0CoA) <=> Trans-Oct-2-enoyl-CoA + FADH2  (cytosol)

18. 3-hydroxyacyl-CoA dehydratase (3-hydroxyoctanoyl-CoA) (ECOAH3), EC 4.2.1.17, 4.2.1.74
   (S)-3-Hydroxyoctanoyl-CoA <=> Trans-Oct-2-enoyl-CoA + H2O  (cytosol)

19. Acyl-CoA dehydrogenase (decanoyl-CoA) (ACOAD4f), EC 1.3.99.3
   Decanoyl-CoA (n-C10:0CoA) + FAD <=> FADH2 + Trans-Dec-2-enoyl-CoA  (cytosol)

20. Acyl-CoA dehydrogenase (tetradecanoyl-CoA) (ACOAD6f), EC 1.3.3.6, 1.3.8.7, 1.3.8.8
   FAD + Tetradecanoyl-CoA (n-C14:0CoA) <=> FADH2 + Trans-Tetradec-2-enoyl-CoA  (cytosol)

21. Acyl-CoA dehydrogenase (octadecanoyl-CoA) (ACOAD8f)
   FAD + Stearoyl-CoA (n-C18:0CoA) <=> FADH2 + Trans-Octadec-2-enoyl-CoA  (cytosol)

22. 3-cis-2-trans-enoyl-CoA isomerase (CTECOAI8), EC 5.3.3.8
   Octadecenoyl-CoA (n-C18:1CoA) <=> Trans-Octadec-2-enoyl-CoA  (cytosol)

23. 3-hydroxyacyl-CoA dehydratase (3-hydroxyoctadecanoyl-CoA) (ECOAH8), EC 4.2.1.134, 4.2.1.17
   (S)-3-Hydroxyoctadecanoyl-CoA <=> Trans-Octadec-2-enoyl-CoA + H2O  (cytosol)

24. 3-hydroxyacyl-CoA dehydrogenase (acetoacetyl-CoA) (HACD1), EC 1.1.1.35
   Acetoacetyl-CoA + H+ + NADH <=> NAD+ + (S)-3-Hydroxybutanoyl-CoA  (cytosol)

25. 3-hydroxyacyl-CoA dehydratase (3-hydroxybutanoyl-CoA) (ECOAH1), EC 4.2.1.150, 4.2.1.17, 4.2.1.55
   (S)-3-Hydroxybutanoyl-CoA <=> H2O + Crotonoyl-CoA  (cytosol)

26. 3-hydroxyacyl-CoA dehydrogenase (3-oxohexanoyl-CoA) (HACD2), EC 1.1.1.211, 1.1.1.35
   3-Oxohexanoyl-CoA + H+ + NADH <=> NAD+ + (S)-3-Hydroxyhexanoyl-CoA  (cytosol)

27. 3-hydroxyacyl-CoA dehydrogenase (3-oxooctanoyl-CoA) (HACD3), EC 1.1.1.211, 1.1.1.35
   3-Oxooctanoyl-CoA + H+ + NADH <=> NAD+ + (S)-3-Hydroxyoctanoyl-CoA  (cytosol)

28. 3-hydroxyacyl-CoA dehydrogenase (3-oxohexadecanoyl-CoA) (HACD7), EC 1.1.1.211, 1.1.1.35
   3-Oxohexadecanoyl-CoA + H+ + NADH <=> (S)-3-Hydroxyhexadecanoyl-CoA + NAD+  (cytosol)

29. 3-hydroxyacyl-CoA dehydrogenase (3-oxooctadecanoyl-CoA), peroxisomal (HACD8), EC 1.1.1.35
   3oodcoa + H+ + NADH <=> NAD+ + (S)-3-Hydroxyoctadecanoyl-CoA  (cytosol)